One subsystem of Path2Models BMID000000141400, a genome-scale metabolic model of Lawsonia intracellularis (strain PHE/MN1-00): 20 reactions and 27 genes.
The model assigns no subsystems; reactions are grouped by the KEGG pathway of their KEGG reaction, so a group may be only a fragment of its pathway. Arrows are two-way because the pipeline did not curate directions.

1. 5-phosphoribosylamine:diphosphate phospho-alpha-D-ribosyltransferase (glutamate-amidating), EC 2.4.2.14
   H2O + L-glutamine zwitterion + 5-phosphoribosyl diphosphate <-> diphosphate(3-) + 5-phosphonato-D-ribosylaminium(1-) + L-glutamate  (intracellular)
   Genes: LI0938 or MetaCyc_GH6E_976_MONOMER or MetaCyc_GH6E_1154_MONOMER

2. hydrogen-carbonate:L-glutamine amido-ligase (ADP-forming, carbamate-phosphorylating), EC 6.3.5.5
   H2O + 2 ATP + L-glutamine zwitterion + bicarbonate <-> 2 H(+) + carbamoyl phosphate(2-) + 2 ADP + L-glutamate + phosphate  (intracellular)
   Genes: LI0939 or LI0990 or MetaCyc_GH6E_1029_MONOMER

3. carbamoyl-phosphate:L-aspartate carbamoyltransferase, EC 2.1.3.2
   H(+) + N-carbamoyl-L-aspartate(2-) + phosphate <-> carbamoyl phosphate(2-) + L-aspartate(1-)  (intracellular)
   Genes: LI0818 or MetaCyc_GH6E_847_MONOMER

4. IMP:L-aspartate ligase (GDP-forming), EC 6.3.4.4
   H(+) + IMP(2-) + L-aspartate(1-) + GTP <-> 2 H(+) + GDP(2-) + N(6)-(1,2-dicarboxylatoethyl)-AMP(4-) + phosphate  (intracellular)
   Genes: LI0202 or MetaCyc_GH6E_210_MONOMER

5. N6-(1,2-dicarboxyethyl)AMP AMP-lyase (fumarate-forming), EC 4.3.2.2
   AMP + fumarate(2-) <-> N(6)-(1,2-dicarboxylatoethyl)-AMP(4-)  (intracellular)
   Genes: LI0997 or MetaCyc_GH6E_1036_MONOMER

6. L-aspartate:L-glutamine amido-ligase (AMP-forming), EC 6.3.5.4
   H2O + ATP + L-glutamine zwitterion + L-aspartate(1-) <-> H(+) + diphosphate(3-) + AMP + L-asparagine zwitterion + L-glutamate  (intracellular)
   Genes: LIB007 or LI0325 or MetaCyc_GH6E_1345_MONOMER

7. L-aspartate:ammonia ligase (AMP-forming), EC 6.3.1.1, 6.3.5.4
   H(+) + diphosphate(3-) + AMP + L-asparagine zwitterion <-> NH4(+) + ATP + L-aspartate(1-)  (intracellular)
   Genes: LIB007 or MetaCyc_GH6E_1345_MONOMER

8. L-Aspartic acid:oxygen oxidoreductase (deaminating), EC 1.4.3.15, 1.4.3.16, 1.4.3.2
   H2O + dioxygen + L-aspartate(1-) <-> NH4(+) + hydrogen peroxide + oxaloacetate  (intracellular)
   Genes: LI0362

9. L-Aspartate ammonia-lyase, EC 3.5.1.38, 4.3.1.1
   NH4(+) + fumarate(2-) <-> L-aspartate(1-)  (intracellular)
   Genes: LI0913 or MetaCyc_GH6E_947_MONOMER

10. L-Citrulline:L-aspartate ligase (AMP-forming), EC 6.3.4.5
   H(+) + diphosphate(3-) + AMP + (N(omega)-L-arginino)succinate(1-) <-> L-citrulline zwitterion + ATP + L-aspartate(1-)  (intracellular)
   Genes: LI0656 or MetaCyc_GH6E_679_MONOMER

11. L-Asparagine amidohydrolase, EC 3.5.1.1, 3.5.1.38, 3.5.5.4
   NH4(+) + L-aspartate(1-) <-> L-asparagine zwitterion + H2O  (intracellular)
   Genes: LIB007

12. L-Aspartate:2-oxoglutarate aminotransferase, EC 2.6.1.1
   oxaloacetate + L-glutamate <-> 2-oxoglutarate + L-aspartate(1-)  (intracellular)
   Genes: MetaCyc_GH6E_449_MONOMER

13. L-Glutamate:NADP+ oxidoreductase (transaminating), EC 1.4.1.13
   H(+) + 2-oxoglutarate + L-glutamine zwitterion + NADPH <-> NADP(+) + 2 L-glutamate  (intracellular)
   Genes: LI0325 or LIB007

14. L-glutamate:NAD+ oxidoreductase (transaminating), EC 1.4.1.14
   H(+) + NADH(2-) + 2-oxoglutarate + L-glutamine zwitterion <-> NAD(+) + 2 L-glutamate  (intracellular)
   Genes: LI0325 or LIB007

15. L-glutamate 1-carboxy-lyase (4-aminobutanoate-forming), EC 4.1.1.15, 4.1.1.19
   H(+) + L-glutamate <-> CO(2) + 4-aminobutanoate  (intracellular)
   Genes: LI0261 or MetaCyc_GH6E_270_MONOMER

16. L-glutamine:D-fructose-6-phosphate isomerase (deaminating), EC 2.6.1.16
   L-glutamine zwitterion + beta-D-fructofuranose 6-phosphate(2-) <-> 2-ammonio-2-deoxy-D-glucopyranose 6-phosphate(1-) + L-glutamate  (intracellular)
   Genes: LI0661 or MetaCyc_GH6E_684_MONOMER

17. L-glutamate:NAD+ oxidoreductase (deaminating), EC 1.4.1.2, 1.4.1.3, 1.4.1.4
   H2O + NAD(+) + L-glutamate <-> H(+) + NADH(2-) + NH4(+) + 2-oxoglutarate  (intracellular)
   Genes: LI0325

18. L-Glutamate:NADP+ oxidoreductase (deaminating), EC 1.4.1.13, 1.4.1.2, 1.4.1.3, 1.4.1.4
   H2O + NADP(+) + L-glutamate <-> H(+) + NH4(+) + 2-oxoglutarate + NADPH  (intracellular)
   Genes: LI0325

19. L-Glutamine amidohydrolase, EC 1.4.1.13, 1.4.7.1, 3.5.1.2, 3.5.1.38, 4.3.3.6, 6.3.5.4, 6.3.5.5
   H2O + L-glutamine zwitterion <-> NH4(+) + L-glutamate  (intracellular)
   Genes: MetaCyc_GH6E_1345_MONOMER or MetaCyc_GH6E_1029_MONOMER

20. 2-(Nomega-L-arginino)succinate arginine-lyase (fumarate-forming), EC 4.3.2.1
   L-argininium(1+) + fumarate(2-) <-> (N(omega)-L-arginino)succinate(1-)  (intracellular)
   Genes: LI0657 or MetaCyc_GH6E_680_MONOMER

Subsystem: Alanine, aspartate and glutamate metabolism